One subsystem of SRR9220024.asm1 (Gibbons-Lab/2021_microbiome_course_data), a genome-scale metabolic model of an organism or community that the file does not name: 4 reactions and 2 genes.
The model file names no subsystems; reactions are grouped by the subsystem or pathway that their identifiers have in BiGG, VMH, KEGG or MetaCyc, so a group may be only a fragment of its pathway.

1. Dihydrofolate reductase (NAD+), EC 1.5.1.3
   7,8-Dihydrofolate + H+ + NADH → NAD+ + 5,6,7,8-Tetrahydrofolate  (cytosol)
   Genes: k141_53_105

2. Glycine cleavage complex, EC 2.1.2.10
   S Aminomethyldihydrolipoylprotein CH6NS2X + 5,6,7,8-Tetrahydrofolate → Dihydrolipolprotein H2S2X + 5,10-Methylenetetrahydrofolate + Ammonium  (cytosol)

3. MRF
   Reduced ferredoxin + 3 H+ + 5,10-Methylenetetrahydrofolate → 5-Methyltetrahydrofolate + Oxidized ferredoxin  (cytosol)

4. FGFT_1
   N1-(5-Phospho-D-ribosyl)glycinamide + H2O + 5,10-Methenyltetrahydrofolate → N2-Formyl-N1-(5-phospho-D-ribosyl)glycinamide + 2 H+ + 5,6,7,8-Tetrahydrofolate  (cytosol)
   Genes: k141_65_40

Genes: k141_53_105, k141_65_40

Subsystem: One carbon pool by folate